One subsystem of modelS_change4_glutamate_glutamine_130917_rev_GLUDxi_GLUDyi (tjasakumelj/gem_sco), a genome-scale metabolic model of Streptomyces coelicolor A3(2): 3 reactions and 3 genes.
The model file names no subsystems; reactions are grouped by the subsystem or pathway that their identifiers have in BiGG, VMH, KEGG or MetaCyc, so a group may be only a fragment of its pathway.

- H2O + NAD+ + L-Alanine → H+ + NADH + Ammonium + Pyruvate in the cytoplasm. L-alanine dehydrogenase (EC 1.4.1.1), encoded by SCO1773.
- H2O + NAD+ + L-Glutamate 5-semialdehyde → 2 H+ + NADH + L-Glutamate in the cytoplasm. L-Glutamate 5-semialdehyde:NAD+ oxidoreductase (EC 1.2.1.88, 1.5.1.12), encoded by SCO5520.
- L-Glutamate + N2-Acetyl-L-ornithine ⇌ N-Acetyl-L-glutamate + Ornithine in the cytoplasm. ornithine transacetylase (EC 2.3.1.35), encoded by SCO1579.

Genes: SCO1773, SCO1579, SCO5520

Subsystem: Amino Acid Metabolism